AGORA2 Streptococcus mutans N3209: Fructose and mannose metabolism
Organism: Streptococcus mutans N3209
14 reactions and 24 genes.

1. Fructose-2, 6-Bisphosphate 2-Phosphatase, EC 3.1.3.46
   beta-D-fructofuranose 2,6-bisphosphate(4-) + H2O → D-Fructose 6-phosphate + phosphate  (cytosol)
   Genes: SMU75_RS03400

2. mannitol-1-phosphate 5-dehydrogenase, EC 1.1.1.17
   D-Mannitol 1-phosphate + NAD+ ⇌ D-Fructose 6-phosphate + H+ + NADH  (cytosol)
   Genes: (WP_002262168.1 or SMU75_RS09265) or (SMU75_RS09265 or WP_002262168.1)

3. Mannose-6-Phosphate Isomerase, EC 5.3.1.8
   D-Mannose 6-phosphate ⇌ D-Fructose 6-phosphate  (cytosol)
   Genes: SMU75_RS07265 or WP_002271014.1

4. sorbitol-6-phosphate dehydrogenase, EC 1.1.1.140
   NAD+ + D-Sorbitol 6-phosphate ⇌ D-Fructose 6-phosphate + H+ + NADH  (cytosol)
   Genes: (WP_002289683.1 or SMU75_RS02955) or (SMU75_RS02955 or WP_002289683.1)

5. Fucokinase, EC 2.7.1.52
   ATP + L-fucose → ADP + L-Fucose 1-phosphate + H+  (cytosol)
   Genes: pfkB or SMU75_RS02135 or WP_002273993.1 or SMU75_RS05435

6. Hexokinase (D-Mannose:ATP), EC 2.7.1.1, 2.7.1.7
   ATP + D-Mannose → ADP + H+ + D-Mannose 6-phosphate  (cytosol)

7. Alpha-galactosidase (EC 3.2.1.22)
   H2O + mannotriose (beta-1,4) ⇌ D-Galactose + Melibiose  (cytosol)
   Genes: WP_002275444.1 or SMU75_RS03270

8. D-Sorbitol Dehydrogenase (D-Fructose Producing), EC 1.1.1.14, 1.1.1.15
   NAD+ + D-glucitol → D-Fructose + H+ + NADH  (cytosol)

9. Hexokinase (D-Fructose:ATP), EC 2.7.1.1, 2.7.1.4
   ATP + D-Fructose → ADP + D-Fructose 6-phosphate + H+  (cytosol)
   Genes: SMU75_RS07270 or WP_002265001.1

10. Ketohexokinase, EC 2.7.1.3
   ATP + D-Fructose → ADP + D-Fructose 1-phosphate + H+  (cytosol)
   Genes: SMU75_RS09030

11. D-Fructose 1-Phosphate D-Glyceraldehyde-3-Phosphate-Lyase, EC 4.1.2.13
   D-Fructose 1-phosphate ⇌ Dihydroxyacetone phosphate + D-Glyceraldehyde  (cytosol)
   Genes: SMU75_RS02120 or SMU75_RS06745

12. Triokinase, EC 2.7.1.28
   ATP + D-Glyceraldehyde → ADP + Glyceraldehyde 3-phosphate + H+  (cytosol)
   Genes: SMU75_RS01830 or WP_002289740.1

13. xylose isomerase, EC 5.3.1.5
   D-glucose ⇌ D-Fructose  (cytosol)
   Genes: SMU75_RS02960 or I6L88_RS07480

14. salicylaldehyde:NAD+ oxidoreductase
   H2O + NAD+ + Salicylaldehyde ⇌ 2 H+ + NADH + Salicylic acid, o-Hydroxybenzoic acid  (cytosol)
   Genes: SMU75_RS04685 or I6L88_RS04405

Genes: SMU75_RS02120, SMU75_RS06745, SMU75_RS03400, pfkB, SMU75_RS02135, WP_002273993.1, SMU75_RS05435, SMU75_RS07270, WP_002265001.1, SMU75_RS09030, WP_002262168.1, SMU75_RS09265, SMU75_RS07265, WP_002271014.1, WP_002275444.1, SMU75_RS03270, WP_002289683.1, SMU75_RS02955, SMU75_RS04685, I6L88_RS04405, SMU75_RS01830, WP_002289740.1, SMU75_RS02960, I6L88_RS07480